One subsystem of 726.440 (emmamglass/PATHGENN), a genome-scale metabolic model of Haemophilus haemolyticus: 9 reactions and 14 genes.
The model file names no subsystems; reactions are grouped by the subsystem or pathway that their identifiers have in BiGG, VMH, KEGG or MetaCyc, so a group may be only a fragment of its pathway.
Identifiers like dat:HRM2_08670 are KEGG genes, often of other species, which seem to stand in for this genome's matching genes.

1. Protein-N(pai)-phosphohistidine:sugar N(pai)-phosphotransferase, EC 2.7.1.69
   D-Mannitol + Protein N-pros-phosphohistidine ⇌ 1-O-phosphonato-D-mannitol + Protein histidine  (cytosol)
   Genes: dat:HRM2_08670 or hau:Haur_1527

2. Protein-N(pai)-phosphohistidine:sugar N(pai)-phosphotransferase, EC 2.7.1.69
   D-Fructose + Protein N-pros-phosphohistidine ⇌ D-fructose-1-phosphate + Protein histidine  (cytosol)
   Genes: bthv:CQJ30_06945 or hit:NTHI0573

3. D-Fructose 1-phosphate D-glyceraldehyde-3-phosphate-lyase, EC 4.1.2.13
   D-fructose-1-phosphate ⇌ D-Glyceraldehyde + Glycerone-phosphate  (cytosol)
   Genes: dov:DSCO28_33870 or hay:C3V42_04845

4. Fructose-1-Phosphate Kinase, EC 2.7.1.56
   ATP + D-fructose-1-phosphate ⇌ ADP + H+ + D-fructose-1,6-bisphosphate  (cytosol)
   Genes: hif:HIBPF_18830

5. Protein-N(pai)-phosphohistidine:sugar N(pai)-phosphotransferase, EC 2.7.1.69
   beta-D-Mannose + Protein N-pros-phosphohistidine ⇌ D-mannose-6-phosphate + Protein histidine  (cytosol)
   Genes: hhz:NCTC10839_01171 or hhz:NCTC10839_01172 or hhz:NCTC10839_01170

6. D-mannose-6-phosphate aldose-ketose-isomerase, EC 5.3.1.8
   D-mannose-6-phosphate ⇌ 6-O-phosphonato-beta-D-fructofuranose  (cytosol)
   Genes: hay:C3V42_07695

7. D-Mannose 6-phosphate 1,6-phosphomutase, EC 5.4.2.8
   D-Mannose1-phosphate ⇌ D-mannose-6-phosphate  (cytosol)
   Genes: hik:HifGL_000154

8. D-Allose-6-Phosphate Aldose-Ketose-Isomerase, EC 5.3.1.-
   D-Allose 6-phosphate ⇌ Allulose 6-phosphate  (cytosol)
   Genes: pcay:FRD00_24375

9. beta-D-Fructan fructohydrolase, EC 3.2.1.80
   Levan + H2O ⇌ D-Fructose  (cytosol)
   Genes: marf:CJ739_2575

Genes: bthv:CQJ30_06945, hit:NTHI0573, hay:C3V42_07695, dov:DSCO28_33870, hay:C3V42_04845, dat:HRM2_08670, hau:Haur_1527, hhz:NCTC10839_01171, hhz:NCTC10839_01172, hhz:NCTC10839_01170, pcay:FRD00_24375, marf:CJ739_2575, hik:HifGL_000154, hif:HIBPF_18830

Subsystem: Fructose and mannose metabolism